One subsystem of AGORA 1.03 Actinomyces naeslundii str. Howell 279, a genome-scale metabolic model of Actinomyces naeslundii str. Howell 279: 6 reactions and 4 genes.

reaction | equation | compartment | EC | gene rule | PMID
Alpha-galactosidase (EC 3.2.1.22) | H2O + mannotriose (beta-1,4) ⇌ D-Galactose + Melibiose | cytosol | - | g.24325.CDS.1429 | -
a-galactosidase (stachyose) | H2O + Stachyose ⇌ D-Galactose + Raffinose | cytosol | - | g.24325.CDS.1429 | -
Raffinose galactohydrolase | H2O + Raffinose → D-Galactose + Sucrose | cytosol | 3.2.1, 3.2.1.22 | g.24325.CDS.1429 | -
sucrose hydrolyzing enzyme | H2O + Sucrose → D-Fructose + D-glucose | cytosol | 2.4.1.10, 2.4.1.4, 2.4.1.9 | g.24325.CDS.1257 | -
raffinose hydrolyzing enzyme | H2O + Raffinose → D-Fructose + Melibiose | cytosol | 3.2.1.26 | g.24325.CDS.1231 or g.24325.CDS.2178 | -
a-galactosidase (melibiose) | H2O + Melibiose → D-Galactose + D-glucose | cytosol | 3.2.1.22 | g.24325.CDS.1429 | -

Subsystem: Plant polysaccharide degradation